Cardiolipin Biosynthesis CL(16:0/16:1(9Z)/18:2(9Z,12Z)/16:0) (SMP0068533, PW069546)

Organism: Mus musculus
Category: Metabolite Pathway / Metabolic
Propagated by homology from SMP0027084

Description:
Cardiolipin (CL) is an important component of the inner mitochondrial membrane where it constitutes about 20% of the total lipid composition. It is essential for the optimal function of numerous enzymes that are involved in mitochondrial energy metabolism (Wikipedia). Cardiolipin biosynthesis occurs mainly in the mitochondria, but there also exists an alternative synthesis route for CDP-diacylglycerol that takes place in the endoplasmic reticulum. This second route may supplement this pathway. All membrane-localized enzymes are coloured dark green in the image. First, dihydroxyacetone phosphate (or glycerone phosphate) from glycolysis is used by the cytosolic enzyme glycerol-3-phosphate dehydrogenase [NAD(+)] to synthesize sn-glycerol 3-phosphate. Second, the mitochondrial outer membrane enzyme glycerol-3-phosphate acyltransferase esterifies an acyl-group to the sn-1 position of sn-glycerol 3-phosphate to form 1-acyl-sn-glycerol 3-phosphate (lysophosphatidic acid or LPA). Third, the enzyme 1-acyl-sn-glycerol-3-phosphate acyltransferase converts LPA into phosphatidic acid (PA or 1,2-diacyl-sn-glycerol 3-phosphate) by esterifying an acyl-group to the sn-2 position of the glycerol backbone. PA is then transferred to the inner mitochondrial membrane to continue cardiolipin synthesis. Fourth, magnesium-dependent phosphatidate cytidylyltransferase catalyzes the conversion of PA into CDP-diacylglycerol. Fifth, CDP-diacylglycerol--glycerol-3-phosphate 3-phosphatidyltransferase synthesizes phosphatidylglycerophosphate (PGP). Sixth, phosphatidylglycerophosphatase and protein-tyrosine phosphatase dephosphorylates PGP to form phosphatidylglycerol (PG). Last, cardiolipin synthase catalyzes the synthesis of cardiolipin by transferring a phosphatidyl group from a second CDP-diacylglycerol to PG. It requires a divalent metal cation cofactor.

Reactions and transport:
1. NADH + Dihydroxyacetone phosphate + Hydrogen Ion => NAD + Glycerol 3-phosphate; catalysed by Glycerol-3-phosphate dehydrogenase [NAD(+)], cytoplasmic (Gpd1)
2. Palmityl-CoA + Glycerol 3-phosphate => Coenzyme A + LPA(16:0/0:0); catalysed by Glycerol-3-phosphate acyltransferase 1, mitochondrial (Gpam)
3. LPA(16:0/0:0) + Palmitoleyl-CoA => Coenzyme A + PA(16:0/16:1(9Z)); catalysed by 1-acyl-sn-glycerol-3-phosphate acyltransferase epsilon (Agpat5)
4. Transport: PA(16:0/16:1(9Z)) [Mitochondrial Outer Membrane] => PA(16:0/16:1(9Z)) [Mitochondrial Inner Membrane]
5. Cytidine triphosphate + PA(16:0/16:1(9Z)) => CDP-DG(16:0/16:1(9Z)) + Pyrophosphate; catalysed by Phosphatidate cytidylyltransferase 2 (Cds2); EC 2.7.7.41
6. CDP-DG(16:0/16:1(9Z)) + Glycerol 3-phosphate => PGP(16:0/16:1(9Z)) + Cytidine monophosphate; catalysed by CDP-diacylglycerol--glycerol-3-phosphate 3-phosphatidyltransferase, mitochondrial (Pgs1); EC 2.7.8.5
7. PGP(16:0/16:1(9Z)) + Water => PG(16:0/16:1(9Z)) + Phosphate; catalysed by Phosphatidylglycerophosphatase and protein-tyrosine phosphatase 1 (Ptpmt1)
8. PG(16:0/16:1(9Z)) + CDP-DG(18:2(9Z,12Z)/16:0) => Cytidine monophosphate + CL(16:0/16:1(9Z)/18:2(9Z,12Z)/16:0); catalysed by Cardiolipin synthase (CMP-forming) (Crls1)

Linked pathways:
Glycolysis via Dihydroxyacetone phosphate

Proteins:
Glycerol-3-phosphate acyltransferase 1, mitochondrial (Gpam, Q61586); Phosphatidylglycerophosphatase and protein-tyrosine phosphatase 1 (Ptpmt1, Q66GT5); CDP-diacylglycerol--glycerol-3-phosphate 3-phosphatidyltransferase, mitochondrial (Pgs1, Q8BHF7); Phosphatidate cytidylyltransferase 2 (Cds2, Q99L43); 1-acyl-sn-glycerol-3-phosphate acyltransferase epsilon (Agpat5, Q9D1E8); Cardiolipin synthase (CMP-forming) (Crls1, Q80ZM8); Glycerol-3-phosphate dehydrogenase [NAD(+)], cytoplasmic (Gpd1, P13707)

Metabolites:
CDP-DG(16:0/16:1(9Z)); CDP-DG(18:2(9Z,12Z)/16:0); CL(16:0/16:1(9Z)/18:2(9Z,12Z)/16:0); Coenzyme A; Cytidine monophosphate; Cytidine triphosphate; Dihydroxyacetone phosphate; Glycerol 3-phosphate; Hydrogen Ion; LPA(16:0/0:0); NAD; NADH; PA(16:0/16:1(9Z)); PG(16:0/16:1(9Z)); PGP(16:0/16:1(9Z)); Palmitoleyl-CoA; Palmityl-CoA; Phosphate; Pyrophosphate; Water

References:
PMID 22409430